AGORA2 Staphylococcus aureus M0330: Unassigned
Organism: Staphylococcus aureus M0330
5 reactions and 4 genes.

1. Propanoate:CoA ligase (AMP-forming) irreversible
   ATP + H+ + Propionate → Propinol adenylate + Diphosphate  (cytosol)
   Genes: SYM_RS15570

2. Propinol Adenylate:Coa Ligase (AMP-Forming) Ec:6.2.1.17 Ec:6.2.1.1
   Propinol adenylate + CoA ⇌ AMP + H+ + Propanoyl-CoA  (cytosol)
   Genes: SYM_RS15570

3. ATP:(R)-Glycerate 3-Phosphotransferase Ec:2.7.1.31
   ATP + D-glycerate → 3-Phospho-D-glycerate + ADP + H+  (cytosol)
   Genes: SYM_RS05885 or SYM_RS10815

4. Isocitrate:NADP+ Oxidoreductase (Decarboxylating) Ec:1.1.1.42
   Isocitrate + NADP+ ⇌ oxalatosuccinate(3-) + H+ + NADPH  (cytosol)
   Genes: SYM_RS15380

5. Oxalosuccinate:NADP+ Oxidoreductase (Decarboxylating) Ec:1.1.1.42
   oxalatosuccinate(3-) + H+ → 2-Oxoglutarate + CO2  (cytosol)
   Genes: SYM_RS15380